One subsystem of AGORA2 Streptococcus agalactiae GB00082, a genome-scale metabolic model of Streptococcus agalactiae GB00082, version 2.01: 7 reactions and 1 gene.

1. Ferrochelatase, Cytosol
   Fe2+ + Protoporphyrin => 2 H+ + Protoheme  (cytosol)

2. glutamate-1-semialdehyde aminotransferase, EC 5.4.3.8
   L-Glutamate 1-semialdehyde <=> 5-Amino-4-oxopentanoate  (cytosol)

3. Porphobilinogen Synthase, EC 4.2.1.24
   2 5-Amino-4-oxopentanoate => 2 H2O + H+ + Porphobilinogen  (cytosol)

4. Hydroxymethylbilane Synthase, EC 2.5.1.61, 4.3.1.8
   H2O + 4 Porphobilinogen => Hydroxymethylbilane + 4 Ammonium  (cytosol)

5. Uroporphyrinogen-Iii Synthase, EC 4.2.1.75
   Hydroxymethylbilane => H2O + Uroporphyrinogen III  (cytosol)

6. Uroporphyrinogen Decarboxylase (Uroporphyrinogen Iii), EC 4.1.1.37
   4 H+ + Uroporphyrinogen III => 4 CO2 + Coproporphyrinogen III  (cytosol)

7. Coproporphyrinogen Oxidase (O2 Required), EC 1.3.3.3
   Coproporphyrinogen III + 2 H+ + O2 => 2 CO2 + 2 H2O + Protoporphyrinogen IX  (cytosol)
   Genes: SAG0306_RS119220

Subsystem: Heme synthesis